AGORA2 Escherichia coli DEC7A: Reactions with no subsystem
Organism: Escherichia coli DEC7A
38 reactions and 17 genes.

1. ATP synthase (four protons for one ATP), periplasmatic (ATPS4pp)
   ADP [cytosol] + 4 H+ [periplasm] + phosphate [cytosol] => ATP [cytosol] + H2O [cytosol] + 3 H+ [cytosol]

2. cytochrome oxidase bd (ubiquinol-8: 2 protons), periplasmatic (CYTBDpp)
   2 H+ [cytosol] + 0.5 O2 [cytosol] + Ubiquinol-8 [cytosol] => H2O [cytosol] + 2 H+ [periplasm] + Ubiquinone-8 [cytosol]

3. formate dehydrogenase (quinone-8: 2 protons), periplasmatic (FDH2pp)
   Formate [cytosol] + 3 H+ [cytosol] + Ubiquinone-8 [cytosol] => CO2 [cytosol] + 2 H+ [periplasm] + Ubiquinol-8 [cytosol]

4. FMNH2-dependent monooxygenase (FDMO), EC 1.14.14.5
   Reduced FMN + Isethionic acid + O2 => FMN + glycolaldehyde + H2O + H+ + Sulfite  (cytosol)
   Genes: WP_000055996.1 or ECDEC7A_RS17650

5. FMNH2-dependent monooxygenase (methanesulfonate) (FDMO2), EC 1.14.14.34, 1.14.14.5, 1.14.14.
   Reduced FMN + methanesulfonate + O2 => formaldehyde + FMN + H2O + H+ + Sulfite  (cytosol)
   Genes: ECDEC7A_RS17650 or WP_000055996.1

6. FMNH2-dependent monooxygenase (ethanesulfonate) (FDMO3)
   ethanesulfonate + Reduced FMN + O2 => Acetaldehyde + FMN + H2O + H+ + Sulfite  (cytosol)
   Genes: WP_000055996.1 or ECDEC7A_RS17650

7. FMNH2-dependent monooxygenase (butanesulfonate) (FDMO4), EC 1.14.14.5
   butanesulfonate + Reduced FMN + O2 => Butanal + FMN + H2O + H+ + Sulfite  (cytosol)
   Genes: WP_000055996.1 or ECDEC7A_RS17650

8. FMN-dependent monooxygenase (hexanesulfonate) (FDMO5)
   Reduced FMN + hexanesulfonate + O2 => FMN + H2O + H+ + hexanal + Sulfite  (cytosol)
   Genes: WP_000055996.1 or ECDEC7A_RS17650

9. FMNH2-dependent monooxygenase (sulfoacetate) (FDMO6)
   Reduced FMN + O2 + sulfoacetate => FMN + glyoxylate + H2O + H+ + Sulfite  (cytosol)
   Genes: WP_000055996.1 or ECDEC7A_RS17650

10. Fe2 NAD oxidoreductase (FE2DH)
   2 Fe2+ + H+ + NAD+ <=> 2 Fe3+ + NADH  (cytosol)
   Genes: ECDEC7A_RS18270

11. bio1
   0.0030965 10-Formyltetrahydrofolate + 0.0030965 2-Demethylmenaquinone 8 + 0.0030965 5-Methyltetrahydrofolate + 0.0030965 acyl carrier protein + 0.025011 Peptidoglycan polymer (n subunits) + 0.0030965 Adenosylcobalamin + 0.42793 L-alanine + 0.0030965 S-Adenosyl-L-methionine + 0.2467 L-arginine + 0.20083 L-asparagine + 0.20083 L-aspartate + 40.1102 ATP + 0.0030965 calcium(2+) + 0.0030965 Chloride + 0.010648 cardiolipin (tetraoctadecanoyl, n-C18:0) + 0.010648 cardiolipin (14-methyl-hexadecanoyl, anteiso-C17) + 0.010648 cardiolipin (15-methyl-hexadecanoyl, iso-C17) + 0.0030965 CoA + 0.0030965 Co2+ + 0.025011 core oligosaccharide lipid A + 0.084104 CTP + 0.0030965 Cu2+ + 0.076147 L-cysteine + 0.015796 dATP + 0.016245 dCTP + 0.016245 dGTP + DNA replication + 0.02504 dTDP-L-rhamnose + 0.015796 dTTP + 0.0030965 FAD + 0.0030965 Fe2+ + 0.0030965 Fe3+ + 0.21909 L-glutamine + 0.21909 L-glutamate + 0.50987 Glycine + 0.0030965 Reduced glutathione + 0.13541 GTP + 35.5403 H2O + 0.079264 L-histidine + 0.2418 L-isoleucine + 0.0030965 potassium + 0.02504 KDO(2)-lipid IV(A) with laurate + 0.37539 L-leucine + 0.28544 L-lysine + 0.1278 L-methionine + 0.0030965 magnesium + 0.0030965 Mn2+ + 0.0030965 Menaquinone 8 + 0.0030965 NAD+ + 0.0030965 NADP+ + 0.010648 phosphatidylethanolamine (dioctadecanoyl, n-C18:0) + 0.010648 Phosphatidylethanolamine (14-methyl-hexadecanoyl, anteiso-C17) + 0.010648 Phosphatidylethanolamine (15-methyl-hexadecanoyl, iso-C17) + 0.010648 Phosphatidylglycerol (dioctadecanoyl, n-C18:0) + 0.010648 Phosphatidylglycerol (14-methyl-hexadecanoyl, anteiso-C17) + 0.010648 Phosphatidylglycerol (15-methyl-hexadecanoyl, iso-C17) + 0.15452 L-phenylalanine + 0.0030965 Protoheme + 0.18435 L-proline + Protein biosynthesis + 0.0030965 Putrescine + 0.0030965 Pyridoxal 5-phosphate + 0.0030965 Ubiquinone-8 + 0.0030965 Riboflavin + RNA transcription + 0.17946 L-serine + 0.0030965 Siroheme + 0.0030965 sulfate + 0.0030965 Spermidine + 0.0030965 5,6,7,8-Tetrahydrofolate + 0.0030965 Thiamine diphosphate + 0.21107 L-threonine + 0.047202 L-tryptophan + 0.12068 L-tyrosine + 0.025011 Undecaprenyl diphosphate + 0.090832 UTP + 0.35223 L-valine + 0.0030965 Zinc => 0.025011 Peptidoglycan polymer (n-1 subunits) + 40 ADP + 0.0030965 apoprotein + Produced biomass + 0.0030965 Cobinamide + 0.0030965 5,6-Dimethylbenzimidazole + 40 H+ + 39.9969 phosphate + 0.4846 Diphosphate  (cytosol)

12. flavin reductase (NAD) (FLVRx), EC 1.5.1.36, 1.5.1.41
   H+ + NADH + Riboflavin => NAD+ + Reduced riboflavin  (cytosol)
   Genes: ECDEC7A_RS19545

13. frdo (FRDO), EC 1.18.1.2
   Reduced ferredoxin + NADP+ => Oxidized ferredoxin + H+ + NADPH  (cytosol)
   Genes: WP_000796320.1 or ECDEC7A_RS02125 or WP_001286998.1

14. hydrogen:ferredoxin oxidoreductase (HYD4), EC 1.12.7.2
   Reduced ferredoxin => Oxidized ferredoxin + Hydrogen  (cytosol)

15. hydrogenase (ubiquinone-8: 2 protons), periplasmatic (HYD1pp)
   Hydrogen [cytosol] + 2 H+ [cytosol] + Ubiquinone-8 [cytosol] => 2 H+ [periplasm] + Ubiquinol-8 [cytosol]

16. Hydrogenase (menaquinone8: 2 protons), periplasmatic (HYD2pp)
   Hydrogen [cytosol] + 2 H+ [cytosol] + Menaquinone 8 [cytosol] => 2 H+ [periplasm] + Menaquinol 8 [cytosol]

17. Cytochrome oxidase, proton pump (Menaquinol), periplasmatic (CYOmqpp)
   4 H+ [cytosol] + Menaquinol 8 [cytosol] + 0.5 O2 [cytosol] => H2O [cytosol] + 4 H+ [periplasm] + Menaquinone 8 [cytosol]

18. NADH dehydrogenase (menaquinone-8 & 0 protons) (NADH10), EC 1.6.5.3
   H+ + Menaquinone 8 + NADH => Menaquinol 8 + NAD+  (cytosol)
   Genes: ECDEC7A_RS16840 or WP_000211045.1

19. cytochrome oxidase bd (menaquinol-8: 2 protons), periplasmatic (CYTBD2pp)
   2 H+ [cytosol] + Menaquinol 8 [cytosol] + 0.5 O2 [cytosol] => H2O [cytosol] + 2 H+ [periplasm] + Menaquinone 8 [cytosol]

20. Dimethyl sulfoxide reductase (Menaquinol 8) (DMSOR1), EC 1.8.5.3
   Dimethyl sulfoxide + Menaquinol 8 => Dimethyl sulfide + H2O + Menaquinone 8  (cytosol)
   Genes: ECDEC7A_RS17850 and ECDEC7A_RS17855 and ECDEC7A_RS17845

21. Dimethyl sulfoxide reductase (Menaquinol), periplasmatic (DMSORmqpp)
   Dimethyl sulfoxide [periplasm] + Menaquinol 8 [cytosol] => Dimethyl sulfide [periplasm] + H2O [periplasm] + Menaquinone 8 [cytosol]

22. Ammonia-forming cytochrome c nitrite reductase, periplasmic (Menaquinol), periplasmatic (NO2rPmqpp)
   2 H+ [periplasm] + 3 Menaquinol 8 [cytosol] + Nitrite [periplasm] => 2 H2O [periplasm] + 3 Menaquinone 8 [cytosol] + Ammonium [periplasm]

23. Nitrate reductase (Menaquinol-8), periplasmatic (NO3R2pp)
   2 H+ [cytosol] + Menaquinol 8 [cytosol] + Nitrate [cytosol] => H2O [cytosol] + 2 H+ [periplasm] + Menaquinone 8 [cytosol] + Nitrite [cytosol]

24. Respiratory nitrate reductase, periplasmic (Menaquinol), periplasmatic (NO3rPmqpp)
   Menaquinol 8 [cytosol] + Nitrate [periplasm] => H2O [periplasm] + Menaquinone 8 [cytosol] + Nitrite [periplasm]

25. Ammonia-forming cytochrome c nitrite reductase, periplasmic (Ubiquinol), periplasmatic (NO2rPuqpp)
   2 H+ [periplasm] + Nitrite [periplasm] + 3 Ubiquinol-8 [cytosol] => 2 H2O [periplasm] + Ammonium [periplasm] + 3 Ubiquinone-8 [cytosol]

26. Trimethylamine N-oxide reductase (menaquinol 8) (TMAOR1), EC 1.6.6.9
   H+ + Menaquinol 8 + Trimethylamine N-oxide => H2O + Menaquinone 8 + trimethylamine  (cytosol)
   Genes: ECDEC7A_RS17845 and ECDEC7A_RS17850 and ECDEC7A_RS17855

27. Trimethylamine N-oxide reductase menaquinol 8 (extracellular) irreversible, periplasmatic (TMAOR1epp)
   H+ [periplasm] + Menaquinol 8 [cytosol] + Trimethylamine N-oxide [periplasm] => H2O [periplasm] + Menaquinone 8 [cytosol] + trimethylamine [periplasm]

28. Trimethylamine N-oxide reductase demethylmenaquinol 8 (extracellular), periplasmatic (TMAOR2epp)
   2-Demethylmenaquinol 8 [cytosol] + H+ [periplasm] + Trimethylamine N-oxide [periplasm] <=> 2-Demethylmenaquinone 8 [cytosol] + H2O [periplasm] + trimethylamine [periplasm]

29. Hydrogenase (Demethylmenaquinone-8: 2 protons) (HYD3), EC 1.12.99.6
   2-Demethylmenaquinone 8 + Hydrogen => 2-Demethylmenaquinol 8  (cytosol)
   Genes: (ECDEC7A_RS17465 or ECDEC7A_RS07005) and (ECDEC7A_RS17460 or ECDEC7A_RS07020)

30. Dimethyl sulfoxide reductase (Demethylmenaquinol 8) (DMSOR2), EC 1.8.5.3
   2-Demethylmenaquinol 8 + Dimethyl sulfoxide => 2-Demethylmenaquinone 8 + Dimethyl sulfide + H2O  (cytosol)
   Genes: ECDEC7A_RS17845 and ECDEC7A_RS17855 and ECDEC7A_RS17850

31. NADH dehydrogenase (demethylmenaquinone-8 & 0 protons) (NADH9), EC 1.6.5.3
   2-Demethylmenaquinone 8 + H+ + NADH => 2-Demethylmenaquinol 8 + NAD+  (cytosol)
   Genes: ECDEC7A_RS16840 or WP_000211045.1

32. Dimethyl sulfoxide reductase (2-demethylmenaquinone), periplasmatic (DMSORdmqpp)
   2-Demethylmenaquinol 8 [cytosol] + Dimethyl sulfoxide [periplasm] => 2-Demethylmenaquinone 8 [cytosol] + Dimethyl sulfide [periplasm] + H2O [periplasm]

33. Trimethylamine N-oxide reductase (demethylmenaquinol 8) (TMAOR2), EC 1.6.6.9
   2-Demethylmenaquinol 8 + H+ + Trimethylamine N-oxide => 2-Demethylmenaquinone 8 + H2O + trimethylamine  (cytosol)
   Genes: ECDEC7A_RS17850 and ECDEC7A_RS17855 and ECDEC7A_RS17845

34. NADH dehydrogenase (ubiquinone-8 ) (NADH5), EC 1.6.5.3
   H+ + NADH + Ubiquinone-8 => NAD+ + Ubiquinol-8  (cytosol)
   Genes: WP_000211045.1 or ECDEC7A_RS16840

35. NADH dehydrogenase (ubiquinone-8 & 3.5 protons), periplasmatic (NADH6pp)
   4.5 H+ [cytosol] + NADH [cytosol] + Ubiquinone-8 [cytosol] => 3.5 H+ [periplasm] + NAD+ [cytosol] + Ubiquinol-8 [cytosol]

36. Nitrate reductase (Ubiquinol-8), periplasmatic (NO3R1pp)
   2 H+ [cytosol] + Nitrate [cytosol] + Ubiquinol-8 [cytosol] => H2O [cytosol] + 2 H+ [periplasm] + Nitrite [cytosol] + Ubiquinone-8 [cytosol]

37. Respiratory nitrate reductase, periplasmic (Ubiquinol), periplasmatic (NO3rPuqpp)
   Nitrate [periplasm] + Ubiquinol-8 [cytosol] => H2O [periplasm] + Nitrite [periplasm] + Ubiquinone-8 [cytosol]

38. sn-glycerol 3-phosphate:quinone oxidoreductase (SNG3PQOR)
   Glycerol 3-phosphate + Chinone <=> Dihydroxyacetone phosphate + Hydroquinone  (cytosol)
   Genes: WP_000448153.1

Genes: ECDEC7A_RS17850, ECDEC7A_RS17855, ECDEC7A_RS17845, WP_000055996.1, ECDEC7A_RS17650, ECDEC7A_RS18270, ECDEC7A_RS19545, WP_000796320.1, ECDEC7A_RS02125, WP_001286998.1, ECDEC7A_RS17465, ECDEC7A_RS07005, ECDEC7A_RS17460, ECDEC7A_RS07020, ECDEC7A_RS16840, WP_000211045.1, WP_000448153.1